A KEGG organism pathway
Organism: Ralstonia pseudosolanacearum FQY_4 (Prokaryotes > Bacteria > Betaproteobacteria > Ralstonia)
The steps and any description are KEGG's general ones. This genome's genes are matched to them by orthology.

Genes
F504_886: SSU ribosomal protein S1p [K02945]
F504_1450: SSU ribosomal protein S2p (SAe) [K02967]
F504_2983: SSU ribosomal protein S3p (S3e) [K02982]
F504_2964: SSU ribosomal protein S4p (S9e) [K02986]
F504_2972: SSU ribosomal protein S5p (S2e) [K02988]
F504_1338: SSU ribosomal protein S6p [K02990]
F504_2993: SSU ribosomal protein S7p (S5e) [K02992]
F504_2975: SSU ribosomal protein S8p (S15Ae) [K02994]
F504_520: SSU ribosomal protein S9p (S16e) [K02996]
F504_2990: SSU ribosomal protein S10p (S20e) [K02946]
F504_2965: SSU ribosomal protein S11p (S14e) [K02948]
F504_2994: SSU ribosomal protein S12p (S23e) [K02950]
F504_2966: SSU ribosomal protein S13p (S18e) [K02952]
F504_2976: SSU ribosomal protein S14p (S29e) SSU ribosomal protein S14p (S29e), zinc-independent [K02954]
F504_2022: SSU ribosomal protein S15p [K02956]
F504_912: SSU ribosomal protein S16p [K02959]
F504_2980: SSU ribosomal protein S17p (S11e) [K02961]
F504_1340: SSU ribosomal protein S18p SSU ribosomal protein S18p, zinc-independent [K02963]
F504_2985: SSU ribosomal protein S19p (S15e) [K02965]
F504_2503: SSU ribosomal protein S20p [K02968]
F504_8: SSU ribosomal protein S21p [K02970]
F504_3008: LSU ribosomal protein L1p (L10Ae) [K02863]
F504_2986: LSU ribosomal protein L2p (L8e) [K02886]
F504_2989: LSU ribosomal protein L3p (L3e) [K02906]
F504_2988: LSU ribosomal protein L4p (L1e) [K02926]
F504_2977: LSU ribosomal protein L5p (L11e) [K02931]
F504_2974: LSU ribosomal protein L6p (L9e) [K02933]
F504_3006: LSU ribosomal protein L7/L12 (P1/P2) [K02935]
F504_1341: LSU ribosomal protein L9p [K02939]
F504_3007: LSU ribosomal protein L10p (P0) [K02864]
F504_3009: LSU ribosomal protein L11p (L12e) [K02867]
F504_519: LSU ribosomal protein L13p (L13Ae) [K02871]
F504_2979: LSU ribosomal protein L14p (L23e) [K02874]
F504_2970: LSU ribosomal protein L15p (L27Ae) [K02876]
F504_2982: LSU ribosomal protein L16p (L10e) [K02878]
F504_2961: LSU ribosomal protein L17p [K02879]
F504_2973: LSU ribosomal protein L18p (L5e) [K02881]
F504_915: LSU ribosomal protein L19p [K02884]
F504_1772: LSU ribosomal protein L20p [K02887]
F504_2749: LSU ribosomal protein L21p [K02888]
F504_2984: LSU ribosomal protein L22p (L17e) [K02890]
F504_2987: LSU ribosomal protein L23p (L23Ae) [K02892]
F504_2978: LSU ribosomal protein L24p (L26e) [K02895]
F504_415: LSU ribosomal protein L25p [K02897]
F504_2748: LSU ribosomal protein L27p [K02899]
F504_2404: LSU ribosomal protein L28p [K02902]
F504_2981: LSU ribosomal protein L29p (L35e) [K02904]
F504_2971: LSU ribosomal protein L30p (L7e) [K02907]
F504_1210: LSU ribosomal protein L31p LSU ribosomal protein L31p, zinc-independent [K02909]
F504_1016: LSU ribosomal protein L32p [K02911]
F504_2405: LSU ribosomal protein L33p LSU ribosomal protein L33p, zinc-independent [K02913]
F504_1: LSU ribosomal protein L34p [K02914]
F504_1773: LSU ribosomal protein L35p [K02916]
F504_2967: LSU ribosomal protein L36p [K02919]
F504_rna19: small subunit ribosomal RNA [K01977]
F504_rna43: small subunit ribosomal RNA [K01977]
F504_rna58: small subunit ribosomal RNA [K01977]
F504_rna50: small subunit ribosomal RNA [K01977]
F504_rna22: large subunit ribosomal RNA [K01980]
F504_rna61: small subunit ribosomal RNA [K01980]
F504_rna53: large subunit ribosomal RNA [K01980]
F504_rna46: large subunit ribosomal RNA [K01980]
F504_rna47: 5S ribosomal RNA [K01985]
F504_rna54: 5S ribosomal RNA [K01985]
F504_rna62: 5S ribosomal RNA [K01985]
F504_rna66: 5S ribosomal RNA [K01985]

This pathway is Ribosome - Ralstonia pseudosolanacearum FQY_4.
KEGG pathway rse03010
Class: Genetic Information Processing > Translation
